C_beijerinckii_791 (DriesClose/Validation-PaRMMoSaHN): sulfolactate degradation II
Organism: an organism or community that the file does not name
3 reactions and 4 genes.

1. acetyl-CoA:phosphate acetyltransferase, EC 2.3.1.8
   Phosphate + Acetyl-CoA ⇌ CoA + Acetylphosphate  (cytosol)
   Genes: HFBJIN_06550

2. sulfopyruvate carboxy-lyase, EC 4.1.1.79
   H+ + 3-Sulfopyruvate → CO2 + Sulfoacetaldehyde  (cytosol)
   Genes: HFBJIN_01280 or HFBJIN_13655

3. acetyl-phosphate:sulfite S-acetyltransferase (acyl-phosphate hydrolysing, 2-oxoethyl-forming), EC 2.3.3.15, 4.4.1.12
   Phosphate + Sulfoacetaldehyde → Acetylphosphate + Sulfite  (cytosol)
   Genes: HFBJIN_01280 or HFBJIN_13655 or HFBJIN_14845